Fatty acid metabolism - Agrobacterium cucumeris
KEGG pathway acuc01212
Organism: Agrobacterium cucumeris (Prokaryotes > Bacteria > Alphaproteobacteria > Agrobacterium)
The steps and any description are KEGG's general ones. This genome's genes are matched to them by orthology.
Class: Pathway map

Fatty acid biosynthesis, elongation (module M00083, complete in this genome)
1) Acetyl-[acyl-carrier protein] + Malonyl-[acyl-carrier protein] => Acetoacetyl-[acp]. Acetyl-[acyl-carrier protein] + Malonyl-[acyl-carrier protein] <=> Acetoacetyl-[acp] + CO2 + Acyl-carrier protein (R04355, EC 2.3.1.179, 2.3.1.41). Catalysed by 3-oxoacyl-[acyl-carrier-protein] synthase I: fabB (KZ699_13495); 3-oxoacyl-[acyl-carrier-protein] synthase II: fabF (KZ699_04115), KZ699_06410, KZ699_06415.
2) Acetoacetyl-[acp] => (3R)-3-Hydroxybutanoyl-[acyl-carrier protein]. (3R)-3-Hydroxybutanoyl-[acyl-carrier protein] + NADP+ <=> Acetoacetyl-[acp] + NADPH + H+ (R04533, EC 1.1.1.100). Catalysed by 3-oxoacyl-[acyl-carrier protein] reductase: KZ699_03580, fabG (KZ699_04105), KZ699_05890, KZ699_16650, KZ699_21475.
3) (3R)-3-Hydroxybutanoyl-[acyl-carrier protein] => But-2-enoyl-[acyl-carrier protein]. (3R)-3-Hydroxybutanoyl-[acyl-carrier protein] <=> But-2-enoyl-[acyl-carrier protein] + H2O (R04428, EC 4.2.1.59). Catalysed by 3-hydroxyacyl-[acyl-carrier protein] dehydratase / trans-2-decenoyl-[acyl-carrier protein] isomerase: fabA (KZ699_13500); 3-hydroxyacyl-[acyl-carrier-protein] dehydratase: fabZ (KZ699_05495), KZ699_06425.
4) But-2-enoyl-[acyl-carrier protein] => Butyryl-[acp]. Butyryl-[acp] + NAD+ <=> But-2-enoyl-[acyl-carrier protein] + NADH + H+ (R04429, EC 1.3.1.9). Catalysed by enoyl-[acyl-carrier protein] reductase I: fabI (KZ699_02290), fabI (KZ699_13490). Alternatively: Butyryl-[acp] + NADP+ <=> But-2-enoyl-[acyl-carrier protein] + NADPH + H+ (R04430, EC 1.3.1.10). Catalysed by enoyl-[acyl-carrier protein] reductase I: fabI.
5) Butyryl-[acp] + Malonyl-[acyl-carrier protein] => 3-Oxohexanoyl-[acp]. Butyryl-[acp] + Malonyl-[acyl-carrier protein] <=> 3-Oxohexanoyl-[acp] + CO2 + Acyl-carrier protein (R04952, EC 2.3.1.179, 2.3.1.41). Catalysed by 3-oxoacyl-[acyl-carrier-protein] synthase I: fabB; 3-oxoacyl-[acyl-carrier-protein] synthase II: fabF, KZ699_06410, KZ699_06415.
6) 3-Oxohexanoyl-[acp] => (3R)-3-Hydroxyhexanoyl-[acyl-carrier protein]. (3R)-3-Hydroxyhexanoyl-[acyl-carrier protein] + NADP+ <=> 3-Oxohexanoyl-[acp] + NADPH + H+ (R04953, EC 1.1.1.100). Catalysed by 3-oxoacyl-[acyl-carrier protein] reductase: KZ699_03580, fabG, KZ699_05890, KZ699_16650, KZ699_21475.
7) (3R)-3-Hydroxyhexanoyl-[acyl-carrier protein] => trans-Hex-2-enoyl-[acp]. (3R)-3-Hydroxyhexanoyl-[acyl-carrier protein] <=> trans-Hex-2-enoyl-[acp] + H2O (R04954, EC 4.2.1.59). Catalysed by 3-hydroxyacyl-[acyl-carrier protein] dehydratase / trans-2-decenoyl-[acyl-carrier protein] isomerase: fabA; 3-hydroxyacyl-[acyl-carrier-protein] dehydratase: fabZ, KZ699_06425.
8) trans-Hex-2-enoyl-[acp] => Hexanoyl-[acp]. Hexanoyl-[acp] + NAD+ <=> trans-Hex-2-enoyl-[acp] + NADH + H+ (R04955, EC 1.3.1.9). Catalysed by enoyl-[acyl-carrier protein] reductase I: fabI. Alternatively: Hexanoyl-[acp] + NADP+ <=> trans-Hex-2-enoyl-[acp] + NADPH + H+ (R04956, EC 1.3.1.10). Catalysed by enoyl-[acyl-carrier protein] reductase I: fabI.
9) Hexanoyl-[acp] + Malonyl-[acyl-carrier protein] => 3-Oxooctanoyl-[acp]. Hexanoyl-[acp] + Malonyl-[acyl-carrier protein] <=> 3-Oxooctanoyl-[acp] + CO2 + Acyl-carrier protein (R04957, EC 2.3.1.179, 2.3.1.41). Catalysed by 3-oxoacyl-[acyl-carrier-protein] synthase I: fabB; 3-oxoacyl-[acyl-carrier-protein] synthase II: fabF, KZ699_06410, KZ699_06415.
10) 3-Oxooctanoyl-[acp] => (3R)-3-Hydroxyoctanoyl-[acyl-carrier protein]. (3R)-3-Hydroxyoctanoyl-[acyl-carrier protein] + NADP+ <=> 3-Oxooctanoyl-[acp] + NADPH + H+ (R04536, EC 1.1.1.100). Catalysed by 3-oxoacyl-[acyl-carrier protein] reductase: KZ699_03580, fabG, KZ699_05890, KZ699_16650, KZ699_21475.
11) (3R)-3-Hydroxyoctanoyl-[acyl-carrier protein] => trans-Oct-2-enoyl-[acp]. (3R)-3-Hydroxyoctanoyl-[acyl-carrier protein] <=> trans-Oct-2-enoyl-[acp] + H2O (R04537, EC 4.2.1.59). Catalysed by 3-hydroxyacyl-[acyl-carrier protein] dehydratase / trans-2-decenoyl-[acyl-carrier protein] isomerase: fabA; 3-hydroxyacyl-[acyl-carrier-protein] dehydratase: fabZ, KZ699_06425.
12) trans-Oct-2-enoyl-[acp] => Octanoyl-[acp]. Octanoyl-[acp] + NAD+ <=> trans-Oct-2-enoyl-[acp] + NADH + H+ (R04958, EC 1.3.1.9). Catalysed by enoyl-[acyl-carrier protein] reductase I: fabI. Alternatively: Octanoyl-[acp] + NADP+ <=> trans-Oct-2-enoyl-[acp] + NADPH + H+ (R04959, EC 1.3.1.10). Catalysed by enoyl-[acyl-carrier protein] reductase I: fabI.
13) Octanoyl-[acp] + Malonyl-[acyl-carrier protein] => 3-Oxodecanoyl-[acp]. Octanoyl-[acp] + Malonyl-[acyl-carrier protein] <=> 3-Oxodecanoyl-[acp] + CO2 + Acyl-carrier protein (R04960, EC 2.3.1.179, 2.3.1.41). Catalysed by 3-oxoacyl-[acyl-carrier-protein] synthase I: fabB; 3-oxoacyl-[acyl-carrier-protein] synthase II: fabF, KZ699_06410, KZ699_06415.
14) 3-Oxodecanoyl-[acp] => (3R)-3-Hydroxydecanoyl-[acyl-carrier protein]. (3R)-3-Hydroxydecanoyl-[acyl-carrier protein] + NADP+ <=> 3-Oxodecanoyl-[acp] + NADPH (R04534, EC 1.1.1.100). Catalysed by 3-oxoacyl-[acyl-carrier protein] reductase: KZ699_03580, fabG, KZ699_05890, KZ699_16650, KZ699_21475.
15) (3R)-3-Hydroxydecanoyl-[acyl-carrier protein] => trans-Dec-2-enoyl-[acp]. (3R)-3-Hydroxydecanoyl-[acyl-carrier protein] <=> trans-Dec-2-enoyl-[acp] + H2O (R04535, EC 4.2.1.59). Catalysed by 3-hydroxyacyl-[acyl-carrier protein] dehydratase / trans-2-decenoyl-[acyl-carrier protein] isomerase: fabA; 3-hydroxyacyl-[acyl-carrier-protein] dehydratase: fabZ, KZ699_06425.
16) trans-Dec-2-enoyl-[acp] => Decanoyl-[acp]. Decanoyl-[acp] + NAD+ <=> trans-Dec-2-enoyl-[acp] + NADH + H+ (R04961, EC 1.3.1.9). Catalysed by enoyl-[acyl-carrier protein] reductase I: fabI. Alternatively: Decanoyl-[acp] + NADP+ <=> trans-Dec-2-enoyl-[acp] + NADPH + H+ (R04962, EC 1.3.1.10). Catalysed by enoyl-[acyl-carrier protein] reductase I: fabI.
17) Decanoyl-[acp] + Malonyl-[acyl-carrier protein] => 3-Oxododecanoyl-[acp]. Decanoyl-[acp] + Malonyl-[acyl-carrier protein] <=> 3-Oxododecanoyl-[acp] + CO2 + Acyl-carrier protein (R04963, EC 2.3.1.179, 2.3.1.41). Catalysed by 3-oxoacyl-[acyl-carrier-protein] synthase I: fabB; 3-oxoacyl-[acyl-carrier-protein] synthase II: fabF, KZ699_06410, KZ699_06415.
18) 3-Oxododecanoyl-[acp] => (3R)-3-Hydroxydodecanoyl-[acyl-carrier protein]. (3R)-3-Hydroxydodecanoyl-[acyl-carrier protein] + NADP+ <=> 3-Oxododecanoyl-[acp] + NADPH + H+ (R04964, EC 1.1.1.100). Catalysed by 3-oxoacyl-[acyl-carrier protein] reductase: KZ699_03580, fabG, KZ699_05890, KZ699_16650, KZ699_21475.
19) (3R)-3-Hydroxydodecanoyl-[acyl-carrier protein] => trans-Dodec-2-enoyl-[acp]. (3R)-3-Hydroxydodecanoyl-[acyl-carrier protein] <=> trans-Dodec-2-enoyl-[acp] + H2O (R04965, EC 4.2.1.59). Catalysed by 3-hydroxyacyl-[acyl-carrier protein] dehydratase / trans-2-decenoyl-[acyl-carrier protein] isomerase: fabA; 3-hydroxyacyl-[acyl-carrier-protein] dehydratase: fabZ, KZ699_06425.
20) trans-Dodec-2-enoyl-[acp] => Dodecanoyl-[acyl-carrier protein]. Dodecanoyl-[acyl-carrier protein] + NAD+ <=> trans-Dodec-2-enoyl-[acp] + NADH + H+ (R04724, EC 1.3.1.9). Catalysed by enoyl-[acyl-carrier protein] reductase I: fabI. Alternatively: Dodecanoyl-[acyl-carrier protein] + NADP+ <=> trans-Dodec-2-enoyl-[acp] + NADPH + H+ (R04725, EC 1.3.1.10). Catalysed by enoyl-[acyl-carrier protein] reductase I: fabI.
21) Dodecanoyl-[acyl-carrier protein] + Malonyl-[acyl-carrier protein] => 3-Oxotetradecanoyl-[acp]. Dodecanoyl-[acyl-carrier protein] + Malonyl-[acyl-carrier protein] <=> 3-Oxotetradecanoyl-[acp] + CO2 + Acyl-carrier protein (R04726, EC 2.3.1.179, 2.3.1.41). Catalysed by 3-oxoacyl-[acyl-carrier-protein] synthase I: fabB; 3-oxoacyl-[acyl-carrier-protein] synthase II: fabF, KZ699_06410, KZ699_06415.
22) 3-Oxotetradecanoyl-[acp] => (3R)-3-Hydroxytetradecanoyl-[acyl-carrier protein]. (3R)-3-Hydroxytetradecanoyl-[acyl-carrier protein] + NADP+ <=> 3-Oxotetradecanoyl-[acp] + NADPH + H+ (R04566, EC 1.1.1.100). Catalysed by 3-oxoacyl-[acyl-carrier protein] reductase: KZ699_03580, fabG, KZ699_05890, KZ699_16650, KZ699_21475.
23) (3R)-3-Hydroxytetradecanoyl-[acyl-carrier protein] => trans-Tetradec-2-enoyl-[acp]. (3R)-3-Hydroxytetradecanoyl-[acyl-carrier protein] <=> trans-Tetradec-2-enoyl-[acp] + H2O (R04568, EC 4.2.1.59). Catalysed by 3-hydroxyacyl-[acyl-carrier protein] dehydratase / trans-2-decenoyl-[acyl-carrier protein] isomerase: fabA; 3-hydroxyacyl-[acyl-carrier-protein] dehydratase: fabZ, KZ699_06425.
24) trans-Tetradec-2-enoyl-[acp] => Tetradecanoyl-[acp]. Tetradecanoyl-[acp] + NAD+ <=> trans-Tetradec-2-enoyl-[acp] + NADH + H+ (R04966, EC 1.3.1.9). Catalysed by enoyl-[acyl-carrier protein] reductase I: fabI. Alternatively: Tetradecanoyl-[acp] + NADP+ <=> trans-Tetradec-2-enoyl-[acp] + NADPH + H+ (R04967, EC 1.3.1.10). Catalysed by enoyl-[acyl-carrier protein] reductase I: fabI.
25) Tetradecanoyl-[acp] + Malonyl-[acyl-carrier protein] => 3-Oxohexadecanoyl-[acp]. Tetradecanoyl-[acp] + Malonyl-[acyl-carrier protein] <=> 3-Oxohexadecanoyl-[acp] + CO2 + Acyl-carrier protein (R04968, EC 2.3.1.179, 2.3.1.41). Catalysed by 3-oxoacyl-[acyl-carrier-protein] synthase I: fabB; 3-oxoacyl-[acyl-carrier-protein] synthase II: fabF, KZ699_06410, KZ699_06415.
26) 3-Oxohexadecanoyl-[acp] => (3R)-3-Hydroxypalmitoyl-[acyl-carrier protein]. (3R)-3-Hydroxypalmitoyl-[acyl-carrier protein] + NADP+ <=> 3-Oxohexadecanoyl-[acp] + NADPH + H+ (R04543, EC 1.1.1.100). Catalysed by 3-oxoacyl-[acyl-carrier protein] reductase: KZ699_03580, fabG, KZ699_05890, KZ699_16650, KZ699_21475.
27) (3R)-3-Hydroxypalmitoyl-[acyl-carrier protein] => trans-Hexadec-2-enoyl-[acp]. (3R)-3-Hydroxypalmitoyl-[acyl-carrier protein] <=> trans-Hexadec-2-enoyl-[acp] + H2O (R04544, EC 4.2.1.59). Catalysed by 3-hydroxyacyl-[acyl-carrier protein] dehydratase / trans-2-decenoyl-[acyl-carrier protein] isomerase: fabA; 3-hydroxyacyl-[acyl-carrier-protein] dehydratase: fabZ, KZ699_06425.
28) trans-Hexadec-2-enoyl-[acp] => Hexadecanoyl-[acp]. Hexadecanoyl-[acp] + NAD+ <=> trans-Hexadec-2-enoyl-[acp] + NADH + H+ (R04969, EC 1.3.1.9). Catalysed by enoyl-[acyl-carrier protein] reductase I: fabI. Alternatively: Hexadecanoyl-[acp] + NADP+ <=> trans-Hexadec-2-enoyl-[acp] + NADPH + H+ (R04970, EC 1.3.1.10). Catalysed by enoyl-[acyl-carrier protein] reductase I: fabI.

Fatty acid biosynthesis, initiation (module M00082, complete in this genome)
1) Acetyl-CoA => Malonyl-CoA. ATP + Acetyl-CoA + HCO3- <=> ADP + Orthophosphate + Malonyl-CoA (R00742, EC 6.4.1.2). Catalysed by acetyl-CoA carboxylase, biotin carboxylase subunit: accC (KZ699_05235), accC (KZ699_19365); acetyl-CoA carboxylase carboxyl transferase subunit alpha: KZ699_18220; acetyl-CoA carboxylase carboxyl transferase subunit beta: accD (KZ699_12870); acetyl-CoA carboxylase biotin carboxyl carrier protein: accB (KZ699_05240), accB (KZ699_19360); acetyl-CoA/propionyl-CoA/long-chain acyl-CoA carboxylase, biotin carboxylase, biotin carboxyl carrier protein: KZ699_19750.
2) Malonyl-CoA => Malonyl-[acyl-carrier protein]. Malonyl-CoA + Acyl-carrier protein <=> CoA + Malonyl-[acyl-carrier protein] (R01626, EC 2.3.1.39). Catalysed by [acyl-carrier-protein] S-malonyltransferase: fabD (KZ699_04100).
3) From the substrate of step 1: Acetyl-CoA => Acetyl-[acyl-carrier protein]. Reaction R01624. No gene is listed for this step.
4) Acetyl-[acyl-carrier protein] + Malonyl-[acyl-carrier protein] => Acetoacetyl-[acp]. Reaction R04355 (fabB, fabF, KZ699_06410, KZ699_06415), as in step 1 of module M00083.
Alternative to steps 3-4: Acetyl-CoA + Malonyl-[acyl-carrier protein] => Acetoacetyl-[acp]. Acetyl-CoA + Malonyl-[acyl-carrier protein] <=> Acetoacetyl-[acp] + CoA + CO2 (R10707, EC 2.3.1.180). Catalysed by 3-oxoacyl-[acyl-carrier-protein] synthase III: KZ699_04545, KZ699_20370.

beta-Oxidation (module M00087, partly present)
1) Palmitoyl-CoA => trans-Hexadec-2-enoyl-CoA. Palmitoyl-CoA + FAD <=> trans-Hexadec-2-enoyl-CoA + FADH2 (R01279, EC 1.3.8.7). Catalysed by acyl-CoA dehydrogenase: KZ699_11475.
2) trans-Hexadec-2-enoyl-CoA <=> (S)-3-Hydroxyhexadecanoyl-CoA. (S)-3-Hydroxyhexadecanoyl-CoA <=> trans-Hexadec-2-enoyl-CoA + H2O (R04738, EC 4.2.1.17). Catalysed by enoyl-CoA hydratase: KZ699_14330; 3-hydroxyacyl-CoA dehydrogenase / enoyl-CoA hydratase / 3-hydroxybutyryl-CoA epimerase: KZ699_01025.
3) (S)-3-Hydroxyhexadecanoyl-CoA <=> 3-Oxopalmitoyl-CoA. (S)-3-Hydroxyhexadecanoyl-CoA + NAD+ <=> 3-Oxopalmitoyl-CoA + NADH + H+ (R04737, EC 1.1.1.35). Catalysed by 3-hydroxyacyl-CoA dehydrogenase / enoyl-CoA hydratase / 3-hydroxybutyryl-CoA epimerase: KZ699_01025.
4) 3-Oxopalmitoyl-CoA <=> Tetradecanoyl-CoA + Acetyl-CoA. Reaction R03991. No gene is listed for this step.
5) Tetradecanoyl-CoA => trans-Tetradec-2-enoyl-CoA. Tetradecanoyl-CoA + FAD <=> trans-Tetradec-2-enoyl-CoA + FADH2 (R03990, EC 1.3.8.7). Catalysed by acyl-CoA dehydrogenase: KZ699_11475.
6) trans-Tetradec-2-enoyl-CoA <=> (S)-3-Hydroxytetradecanoyl-CoA. (S)-3-Hydroxytetradecanoyl-CoA <=> trans-Tetradec-2-enoyl-CoA + H2O (R04740, EC 4.2.1.17). Catalysed by enoyl-CoA hydratase: KZ699_14330; 3-hydroxyacyl-CoA dehydrogenase / enoyl-CoA hydratase / 3-hydroxybutyryl-CoA epimerase: KZ699_01025.
7) (S)-3-Hydroxytetradecanoyl-CoA <=> 3-Oxotetradecanoyl-CoA. (S)-3-Hydroxytetradecanoyl-CoA + NAD+ <=> 3-Oxotetradecanoyl-CoA + NADH (R04739, EC 1.1.1.35). Catalysed by 3-hydroxyacyl-CoA dehydrogenase / enoyl-CoA hydratase / 3-hydroxybutyryl-CoA epimerase: KZ699_01025.
8) 3-Oxotetradecanoyl-CoA <=> Lauroyl-CoA + Acetyl-CoA. Reaction R03858. No gene is listed for this step.
9) Lauroyl-CoA => 2-trans-Dodecenoyl-CoA. Lauroyl-CoA + FAD <=> 2-trans-Dodecenoyl-CoA + FADH2 (R03857, EC 1.3.8.7). Catalysed by acyl-CoA dehydrogenase: KZ699_11475.
10) 2-trans-Dodecenoyl-CoA <=> (S)-3-Hydroxydodecanoyl-CoA. (S)-3-Hydroxydodecanoyl-CoA <=> 2-trans-Dodecenoyl-CoA + H2O (R04170, EC 4.2.1.17). Catalysed by enoyl-CoA hydratase: KZ699_14330; 3-hydroxyacyl-CoA dehydrogenase / enoyl-CoA hydratase / 3-hydroxybutyryl-CoA epimerase: KZ699_01025.
11) (S)-3-Hydroxydodecanoyl-CoA <=> 3-Oxododecanoyl-CoA. (S)-3-Hydroxydodecanoyl-CoA + NAD+ <=> 3-Oxododecanoyl-CoA + NADH + H+ (R04741, EC 1.1.1.35). Catalysed by 3-hydroxyacyl-CoA dehydrogenase / enoyl-CoA hydratase / 3-hydroxybutyryl-CoA epimerase: KZ699_01025.
12) 3-Oxododecanoyl-CoA <=> Decanoyl-CoA + Acetyl-CoA. Reaction R04742. No gene is listed for this step.
13) Decanoyl-CoA => trans-Dec-2-enoyl-CoA. Decanoyl-CoA + FAD <=> trans-Dec-2-enoyl-CoA + FADH2 (R04754, EC 1.3.8.7). Catalysed by acyl-CoA dehydrogenase: KZ699_11475.
14) trans-Dec-2-enoyl-CoA <=> (S)-Hydroxydecanoyl-CoA. (S)-Hydroxydecanoyl-CoA <=> trans-Dec-2-enoyl-CoA + H2O (R04744, EC 4.2.1.17). Catalysed by enoyl-CoA hydratase: KZ699_14330; 3-hydroxyacyl-CoA dehydrogenase / enoyl-CoA hydratase / 3-hydroxybutyryl-CoA epimerase: KZ699_01025.
15) (S)-Hydroxydecanoyl-CoA <=> 3-Oxodecanoyl-CoA. Reaction R04743. No gene is listed for this step.
16) 3-Oxodecanoyl-CoA <=> Octanoyl-CoA + Acetyl-CoA. Reaction R03778. No gene is listed for this step.
17) Octanoyl-CoA => trans-Oct-2-enoyl-CoA. Octanoyl-CoA + FAD <=> trans-Oct-2-enoyl-CoA + FADH2 (R03777, EC 1.3.8.7). Catalysed by acyl-CoA dehydrogenase: KZ699_11475.
18) trans-Oct-2-enoyl-CoA <=> (S)-3-Hydroxyoctanoyl-CoA. (S)-3-Hydroxyoctanoyl-CoA <=> trans-Oct-2-enoyl-CoA + H2O (R04746, EC 4.2.1.17). Catalysed by enoyl-CoA hydratase: KZ699_14330; 3-hydroxyacyl-CoA dehydrogenase / enoyl-CoA hydratase / 3-hydroxybutyryl-CoA epimerase: KZ699_01025.
19) (S)-3-Hydroxyoctanoyl-CoA <=> 3-Oxooctanoyl-CoA. (S)-3-Hydroxyoctanoyl-CoA + NAD+ <=> 3-Oxooctanoyl-CoA + NADH + H+ (R04745, EC 1.1.1.35). Catalysed by 3-hydroxyacyl-CoA dehydrogenase / enoyl-CoA hydratase / 3-hydroxybutyryl-CoA epimerase: KZ699_01025.
20) 3-Oxooctanoyl-CoA <=> Hexanoyl-CoA + Acetyl-CoA. Reaction R04747. No gene is listed for this step.
21) Hexanoyl-CoA => trans-Hex-2-enoyl-CoA. Hexanoyl-CoA + FAD <=> trans-Hex-2-enoyl-CoA + FADH2 (R04751, EC 1.3.8.1, 1.3.8.7). Catalysed by butyryl-CoA dehydrogenase: KZ699_17500; acyl-CoA dehydrogenase: KZ699_11475.
22) trans-Hex-2-enoyl-CoA <=> (S)-Hydroxyhexanoyl-CoA. (S)-Hydroxyhexanoyl-CoA <=> trans-Hex-2-enoyl-CoA + H2O (R04749, EC 4.2.1.17). Catalysed by enoyl-CoA hydratase: KZ699_14330; 3-hydroxyacyl-CoA dehydrogenase / enoyl-CoA hydratase / 3-hydroxybutyryl-CoA epimerase: KZ699_01025.
23) (S)-Hydroxyhexanoyl-CoA <=> 3-Oxohexanoyl-CoA. (S)-Hydroxyhexanoyl-CoA + NAD+ <=> 3-Oxohexanoyl-CoA + NADH + H+ (R04748, EC 1.1.1.35). Catalysed by 3-hydroxyacyl-CoA dehydrogenase / enoyl-CoA hydratase / 3-hydroxybutyryl-CoA epimerase: KZ699_01025.
24) 3-Oxohexanoyl-CoA <=> Butanoyl-CoA + Acetyl-CoA. Acetyl-CoA + Butanoyl-CoA <=> CoA + 3-Oxohexanoyl-CoA (R01177, EC 2.3.1.9). Catalysed by acetyl-CoA C-acetyltransferase: KZ699_01015, KZ699_12440, KZ699_17505.
25) Butanoyl-CoA <=> Crotonoyl-CoA. Butanoyl-CoA + FAD <=> FADH2 + Crotonoyl-CoA (R01175, EC 1.3.8.1, 1.3.8.7). Catalysed by butyryl-CoA dehydrogenase: KZ699_17500; acyl-CoA dehydrogenase: KZ699_11475.
26) Crotonoyl-CoA <=> (S)-3-Hydroxybutanoyl-CoA. (S)-3-Hydroxybutanoyl-CoA <=> Crotonoyl-CoA + H2O (R03026, EC 4.2.1.17). Catalysed by enoyl-CoA hydratase: KZ699_14330; 3-hydroxyacyl-CoA dehydrogenase / enoyl-CoA hydratase / 3-hydroxybutyryl-CoA epimerase: KZ699_01025.
27) (S)-3-Hydroxybutanoyl-CoA <=> Acetoacetyl-CoA. (S)-3-Hydroxybutanoyl-CoA + NAD+ <=> Acetoacetyl-CoA + NADH + H+ (R01975, EC 1.1.1.35). Catalysed by 3-hydroxyacyl-CoA dehydrogenase / enoyl-CoA hydratase / 3-hydroxybutyryl-CoA epimerase: KZ699_01025.
28) Acetoacetyl-CoA <=> Acetyl-CoA. 2 Acetyl-CoA <=> CoA + Acetoacetyl-CoA (R00238, EC 2.3.1.9). Catalysed by acetyl-CoA C-acetyltransferase: KZ699_01015, KZ699_12440, KZ699_17505.

Further reactions
Hexadecanoic acid => Palmitoyl-CoA. ATP + Hexadecanoic acid + CoA <=> AMP + Palmitoyl-CoA + Diphosphate (R01280, EC 6.2.1.3). Catalysed by long-chain-fatty-acid---CoA ligase: KZ699_00395.
Hexadecanoyl-[acp] => 3-Oxostearoyl-[acp]. Hexadecanoyl-[acp] + Malonyl-[acyl-carrier protein] <=> 3-Oxostearoyl-[acp] + Acyl-carrier protein + CO2 (R07762, EC 2.3.1.179, 2.3.1.41). Catalysed by 3-oxoacyl-[acyl-carrier-protein] synthase I: fabB; 3-oxoacyl-[acyl-carrier-protein] synthase II: fabF, KZ699_06410, KZ699_06415.
3-Oxostearoyl-[acp] => (3R)-3-Hydroxyoctadecanoyl-[acyl-carrier protein]. 3-Oxostearoyl-[acp] + NADPH + H+ <=> (3R)-3-Hydroxyoctadecanoyl-[acyl-carrier protein] + NADP+ (R07763, EC 1.1.1.100). Catalysed by 3-oxoacyl-[acyl-carrier protein] reductase: KZ699_03580, fabG, KZ699_05890, KZ699_16650, KZ699_21475.
(3R)-3-Hydroxyoctadecanoyl-[acyl-carrier protein] => (2E)-Octadecenoyl-[acp]. (3R)-3-Hydroxyoctadecanoyl-[acyl-carrier protein] <=> (2E)-Octadecenoyl-[acp] + H2O (R07764, EC 2.3.1.-, 4.2.1.-). Catalysed by 3-hydroxyacyl-[acyl-carrier-protein] dehydratase: fabZ, KZ699_06425.
(2E)-Octadecenoyl-[acp] => Octadecanoyl-[acyl-carrier protein]. (2E)-Octadecenoyl-[acp] + NADH + H+ <=> Octadecanoyl-[acyl-carrier protein] + NAD+ (R07765, EC 1.3.1.9). Catalysed by enoyl-[acyl-carrier protein] reductase I: fabI.

Modules complete in this genome
beta-Oxidation, acyl-CoA synthesis (M00086)
Fatty acid biosynthesis, initiation (M00082)
Fatty acid biosynthesis, elongation (M00083)

Related pathways
Citrate cycle (TCA cycle)
